KBase model GCF_000093025.1: Reactions with no subsystem (part 2 of 2)
Organism: Methylotenera versatilis 301
210 reactions and 197 genes.

reaction | equation | compartment | EC | gene rule | PMID
rxn05402_c0: 13-methyl-3-hydroxy-tetra-decanoyl-ACP hydro-lyase | 13-methyl-3-hydroxy-tetra-decanoyl-ACP → H2O + 13-methyl-trans-tetra-dec-2-enoyl-ACP | cytosol | 4.2.1.0 | - | -
rxn05443_c0: 13-methyl-trans-tetra-dec-2-enoyl-ACP:NAD+ oxidoreductase (A-specific) | NADH + H+ + 13-methyl-trans-tetra-dec-2-enoyl-ACP → NAD + 13-methyl-tetra-decanoyl-ACP | cytosol | 1.3.1.0 | M301_RS07785 and M301_RS03470 | -
rxn05404_c0: 13-methyl-tetra-decanoyl-ACP:malonyl-[acyl-carrier-protein] C-acyltransferase (decarboxylating) | Malonyl-acyl-carrierprotein- + 13-methyl-tetra-decanoyl-ACP → CO2 + ACP + 15-methyl-3-oxo-hexa-decanoyl-ACP | cytosol | 2.3.1.0 | M301_RS10425 and M301_RS06800 and M301_RS09060 and M301_RS06820 | -
rxn05405_c0: 15-methyl-3-oxo-hexa-decanoyl-ACP:NADP+ oxidoreductase | NADPH + H+ + 15-methyl-3-oxo-hexa-decanoyl-ACP ⇌ NADP + 15-methyl-3-hydroxy-hexa-decanoyl-ACP | cytosol | 1.1.1.0 | M301_RS13960 and M301_RS04035 and M301_RS01000 and M301_RS13530 and M301_RS06810 | -
rxn05406_c0: 15-methyl-3-hydroxy-hexa-decanoyl-ACP hydro-lyase | 15-methyl-3-hydroxy-hexa-decanoyl-ACP → H2O + 15-methyl-trans-hexa-dec-2-enoyl-ACP | cytosol | 4.2.1.0 | - | -
rxn05444_c0: 15-methyl-trans-hexa-dec-2-enoyl-ACP:NAD+ oxidoreductase (A-specific) | NADH + H+ + 15-methyl-trans-hexa-dec-2-enoyl-ACP → NAD + 15-methyl-hexa-decanoyl-ACP | cytosol | 1.3.1.0 | M301_RS07785 and M301_RS03470 | -
rxn05410_c0: 4-methyl-3-oxo-pentanoyl-ACP:NADP+ oxidoreductase | NADPH + H+ + 4-methyl-3-oxo-pentanoyl-ACP ⇌ NADP + 4-methyl-3-hydroxy-pentanoyl-ACP | cytosol | 1.1.1.0 | M301_RS13960 and M301_RS04035 and M301_RS01000 and M301_RS13530 and M301_RS06810 | -
rxn05360_c0: 4-methyl-3-oxo-hexanoyl-ACP:NADP+ oxidoreductase | NADPH + H+ + 4-methyl-3-oxo-hexanoyl-ACP ⇌ NADP + 4-methyl-3-hydroxy-hexanoyl-ACP | cytosol | 1.1.1.0 | M301_RS13960 and M301_RS04035 and M301_RS01000 and M301_RS13530 and M301_RS06810 | -
rxn05361_c0: 4-methyl-3-hydroxy-hexanoyl-ACP hydro-lyase | 4-methyl-3-hydroxy-hexanoyl-ACP → H2O + 4-methyl-trans-hex-2-enoyl-ACP | cytosol | 4.2.1.0 | - | -
rxn05433_c0: 4-methyl-trans-hex-2-enoyl-ACP:NAD+ oxidoreductase (A-specific) | NADH + H+ + 4-methyl-trans-hex-2-enoyl-ACP → NAD + 4-methyl-hexanoyl-ACP | cytosol | 1.3.1.0 | M301_RS03470 and M301_RS07785 | -
rxn05363_c0: 4-methyl-hexanoyl-ACP:malonyl-[acyl-carrier-protein] C-acyltransferase (decarboxylating) | Malonyl-acyl-carrierprotein- + 4-methyl-hexanoyl-ACP → CO2 + ACP + 6-methyl-3-oxo-octanoyl-ACP | cytosol | 2.3.1.0 | M301_RS10425 and M301_RS06800 and M301_RS09060 and M301_RS06820 | -
rxn05364_c0: 6-methyl-3-oxo-octanoyl-ACP:NADP+ oxidoreductase | NADPH + H+ + 6-methyl-3-oxo-octanoyl-ACP ⇌ NADP + 6-methyl-3-hydroxy-octanoyl-ACP | cytosol | 1.1.1.0 | M301_RS13960 and M301_RS04035 and M301_RS01000 and M301_RS13530 and M301_RS06810 | -
rxn05365_c0: 6-methyl-3-hydroxy-octanoyl-ACP hydro-lyase | 6-methyl-3-hydroxy-octanoyl-ACP → H2O + 6-methyl-trans-oct-2-enoyl-ACP | cytosol | 4.2.1.0 | - | -
rxn05434_c0: 6-methyl-trans-oct-2-enoyl-ACP:NAD+ oxidoreductase (A-specific) | NADH + H+ + 6-methyl-trans-oct-2-enoyl-ACP → NAD + 6-methyl-octanoyl-ACP | cytosol | 1.3.1.0 | M301_RS07785 and M301_RS03470 | -
rxn05367_c0: 6-methyl-octanoyl-ACP:malonyl-[acyl-carrier-protein] C-acyltransferase (decarboxylating) | Malonyl-acyl-carrierprotein- + 6-methyl-octanoyl-ACP → CO2 + ACP + 8-methyl-3-oxo-decanoyl-ACP | cytosol | 2.3.1.0 | M301_RS06800 and M301_RS10425 and M301_RS09060 and M301_RS06820 | -
rxn05368_c0: 8-methyl-3-oxo-decanoyl-ACP:NADP+ oxidoreductase | NADPH + H+ + 8-methyl-3-oxo-decanoyl-ACP ⇌ NADP + 8-methyl-3-hydroxy-decanoyl-ACP | cytosol | 1.1.1.0 | M301_RS13960 and M301_RS04035 and M301_RS01000 and M301_RS13530 and M301_RS06810 | -
rxn05369_c0: 8-methyl-3-hydroxy-decanoyl-ACP hydro-lyase | 8-methyl-3-hydroxy-decanoyl-ACP → H2O + 8-methyl-trans-dec-2-enoyl-ACP | cytosol | 4.2.1.0 | - | -
rxn05435_c0: 8-methyl-trans-dec-2-enoyl-ACP:NAD+ oxidoreductase (A-specific) | NADH + H+ + 8-methyl-trans-dec-2-enoyl-ACP → NAD + 8-methyl-decanoyl-ACP | cytosol | 1.3.1.0 | M301_RS07785 and M301_RS03470 | -
rxn05371_c0: 8-methyl-decanoyl-ACP:malonyl-[acyl-carrier-protein] C-acyltransferase (decarboxylating) | Malonyl-acyl-carrierprotein- + 8-methyl-decanoyl-ACP → CO2 + ACP + 10-methyl-3-oxo-dodecanoyl-ACP | cytosol | 2.3.1.0 | M301_RS10425 and M301_RS06800 and M301_RS09060 and M301_RS06820 | -
rxn05372_c0: 10-methyl-3-oxo-dodecanoyl-ACP:NADP+ oxidoreductase | NADPH + H+ + 10-methyl-3-oxo-dodecanoyl-ACP ⇌ NADP + 10-methyl-3-hydroxy-dodecanoyl-ACP | cytosol | 1.1.1.0 | M301_RS13960 and M301_RS04035 and M301_RS01000 and M301_RS13530 and M301_RS06810 | -
rxn05373_c0: 10-methyl-3-hydroxy-dodecanoyl-ACP hydro-lyase | 10-methyl-3-hydroxy-dodecanoyl-ACP → H2O + 10-methyl-trans-dodec-2-enoyl-ACP | cytosol | 4.2.1.0 | - | -
rxn05436_c0: 10-methyl-trans-dodec-2-enoyl-ACP:NAD+ oxidoreductase (A-specific) | NADH + H+ + 10-methyl-trans-dodec-2-enoyl-ACP → NAD + 10-methyl-dodecanoyl-ACP | cytosol | 1.3.1.0 | M301_RS07785 and M301_RS03470 | -
rxn05375_c0: 10-methyl-dodecanoyl-ACP:malonyl-[acyl-carrier-protein] C-acyltransferase (decarboxylating) | Malonyl-acyl-carrierprotein- + 10-methyl-dodecanoyl-ACP → CO2 + ACP + 12-methyl-3-oxo-tetra-decanoyl-ACP | cytosol | 2.3.1.0 | M301_RS06800 and M301_RS10425 and M301_RS09060 and M301_RS06820 | -
rxn05376_c0: 12-methyl-3-oxo-tetra-decanoyl-ACP:NADP+ oxidoreductase | NADPH + H+ + 12-methyl-3-oxo-tetra-decanoyl-ACP ⇌ NADP + 12-methyl-3-hydroxy-tetra-decanoyl-ACP | cytosol | 1.1.1.0 | M301_RS13960 and M301_RS04035 and M301_RS01000 and M301_RS13530 and M301_RS06810 | -
rxn05377_c0: 12-methyl-3-hydroxy-tetra-decanoyl-ACP hydro-lyase | 12-methyl-3-hydroxy-tetra-decanoyl-ACP → H2O + 12-methyl-trans-tetra-dec-2-enoyl-ACP | cytosol | 4.2.1.0 | - | -
rxn05437_c0: 12-methyl-trans-tetra-dec-2-enoyl-ACP:NAD+ oxidoreductase (A-specific) | NADH + H+ + 12-methyl-trans-tetra-dec-2-enoyl-ACP → NAD + 12-methyl-tetra-decanoyl-ACP | cytosol | 1.3.1.0 | M301_RS07785 and M301_RS03470 | -
rxn05379_c0: 12-methyl-tetra-decanoyl-ACP:malonyl-[acyl-carrier-protein] C-acyltransferase (decarboxylating) | Malonyl-acyl-carrierprotein- + 12-methyl-tetra-decanoyl-ACP → CO2 + ACP + 14-methyl-3-oxo-hexa-decanoyl-ACP | cytosol | 2.3.1.0 | M301_RS10425 and M301_RS09060 and M301_RS06800 and M301_RS06820 | -
rxn05380_c0: 14-methyl-3-oxo-hexa-decanoyl-ACP:NADP+ oxidoreductase | NADPH + H+ + 14-methyl-3-oxo-hexa-decanoyl-ACP ⇌ NADP + 14-methyl-3-hydroxy-hexa-decanoyl-ACP | cytosol | 1.1.1.0 | M301_RS13960 and M301_RS04035 and M301_RS01000 and M301_RS13530 and M301_RS06810 | -
rxn05381_c0: 14-methyl-3-hydroxy-hexa-decanoyl-ACP hydro-lyase | 14-methyl-3-hydroxy-hexa-decanoyl-ACP → H2O + 14-methyl-trans-hexa-dec-2-enoyl-ACP | cytosol | 4.2.1.0 | - | -
rxn05438_c0: 14-methyl-trans-hexa-dec-2-enoyl-ACP:NAD+ oxidoreductase (A-specific) | NADH + H+ + 14-methyl-trans-hexa-dec-2-enoyl-ACP → NAD + 14-methyl-hexa-decanoyl-ACP | cytosol | 1.3.1.0 | M301_RS03470 and M301_RS07785 | -
rxn00973_c0: citrate hydroxymutase | Citrate ⇌ Isocitrate | cytosol | 4.2.1.3 | M301_RS03630 | -
rxn13783_c0: DNA replication | → DNA replication | cytosol | - | M301_RS04235 and M301_RS14120 and M301_RS04945 and M301_RS12810 and M301_RS00015 and M301_RS02100 and M301_RS01460 and M301_RS06050 and M301_RS07030 and M301_RS10280 and M301_RS12550 and M301_RS07020 and M301_RS04230 and M301_RS03025 and M301_RS10285 and M301_RS01300 and M301_RS00020 and M301_RS06865 and M301_RS13965 and M301_RS08330 | -
rxn12008_c0: rxn12008 | Isopentenyldiphosphate + all-trans-Heptaprenyl diphosphate → PPi + H+ + Farnesylfarnesylgeraniol | cytosol | 2.5.1.- | M301_RS02730 | -
rxn12637_c0: aminopeptidase | H2O + gly-asp-L ⇌ Glycine + L-Aspartate | cytosol | 3.4.13.18 | M301_RS06675 or M301_RS01435 or M301_RS02330 | -
rxn12846_c0: Gly-Phe aminopeptidase | H2O + Gly-Phe ⇌ Glycine + L-Phenylalanine | cytosol | 3.4.11.2 | M301_RS06675 or M301_RS01435 or M301_RS02330 | -
rxn12641_c0: aminopeptidase | H2O + L-alanylglycine ⇌ Glycine + L-Alanine | cytosol | 3.4.13.18 | M301_RS06675 or M301_RS01435 or M301_RS02330 | -
rxn12847_c0: Gly-Try aminopeptidase | H2O + Gly-Tyr ⇌ Glycine + L-Tyrosine | cytosol | 3.4.11.2 | M301_RS06675 or M301_RS01435 or M301_RS02330 | -
rxn12646_c0: aminopeptidase | H2O + Gly-Gln ⇌ Glycine + L-Glutamine | cytosol | 3.4.13.18 | M301_RS06675 or M301_RS01435 or M301_RS02330 | -
rxn12844_c0: Gly-Cys aminopeptidase | H2O + Gly-Cys ⇌ Glycine + L-Cysteine | cytosol | 3.4.11.2 | M301_RS06675 or M301_RS01435 or M301_RS02330 | -
rxn12634_c0: methionyl aminopeptidase | H2O + gly-glu-L ⇌ L-Glutamate + Glycine | cytosol | - | M301_RS06675 or M301_RS01435 or M301_RS02330 | -
rxn01210_c0: 10-Formyltetrahydrofolate:L-glutamate ligase (ADP-forming) | ATP + L-Glutamate + 10-Formyltetrahydrofolate → ADP + Phosphate + H+ + 10-Formyl-THF-L-glutamate | cytosol | 6.3.2.12, 6.3.2.17 | M301_RS06025 | -
rxn12640_c0: methionyl aminopeptidase | H2O + ala-L-glu-L ⇌ L-Glutamate + L-Alanine | cytosol | - | M301_RS06675 or M301_RS01435 or M301_RS02330 | -
rxn02339_c0: 4-Hydroxy-L-glutamate:2-oxoglutarate aminotransferase | 2-Oxoglutarate + 4-Hydroxy-L-glutamate ⇌ L-Glutamate + 4-Hydroxy-2-oxoglutarate | cytosol | 2.6.1.23 | M301_RS05625 and M301_RS11155 and M301_RS05440 and M301_RS07330 | -
rxn12644_c0: methionyl aminopeptidase | H2O + ala-L-Thr-L ⇌ L-Alanine + L-Threonine | cytosol | - | M301_RS06675 or M301_RS01435 or M301_RS02330 | -
rxn12639_c0: aminopeptidase | H2O + Ala-Gln ⇌ L-Alanine + L-Glutamine | cytosol | 3.4.13.18 | M301_RS06675 or M301_RS01435 or M301_RS02330 | -
rxn12633_c0: aminopeptidase | H2O + ala-L-asp-L ⇌ L-Alanine + L-Aspartate | cytosol | 3.4.13.18 | M301_RS06675 or M301_RS01435 or M301_RS02330 | -
rxn12642_c0: aminopeptidase | H2O + Ala-His ⇌ L-Alanine + L-Histidine | cytosol | 3.4.13.18 | M301_RS06675 or M301_RS01435 or M301_RS02330 | -
rxn12636_c0: methionyl aminopeptidase | H2O + H+ + met-L-ala-L ⇌ L-Alanine + L-Methionine | cytosol | - | M301_RS06675 or M301_RS01435 or M301_RS02330 | -
rxn12635_c0: aminopeptidase | H2O + Gly-Met ⇌ Glycine + L-Methionine | cytosol | 3.4.13.18 | M301_RS06675 or M301_RS01435 or M301_RS02330 | -
rxn12845_c0: Gly-Leu aminopeptidase | H2O + Gly-Leu ⇌ Glycine + L-Leucine | cytosol | 3.4.11.2 | M301_RS06675 or M301_RS01435 or M301_RS02330 | -
rxn12645_c0: methionyl aminopeptidase | H2O + gly-asn-L ⇌ Glycine + L-Asparagine | cytosol | - | M301_RS06675 or M301_RS01435 or M301_RS02330 | -
rxn11944_c0: Methyltransferase | S-Adenosyl-homocysteine + H+ + 5-Methyltetrahydropteroyltri-L-glutamate ⇌ S-Adenosyl-L-methionine + Tetrahydropteroyltri-L-glutamate | cytosol | 2.1.1.- | M301_RS05395 | -
rxn13085_c0: Spermidine synthase | S-Adenosyl-L-methionine + Putrescine → CO2 + 5-Methylthioadenosine + Spermidine | cytosol | - | - | -
rxn00125_c0: S-Adenosyl-L-methionine hydrolase | H+ + 5-Methylthioadenosine + L-Homoserine → H2O + S-Adenosyl-L-methionine | cytosol | 3.3.1.2 | - | -
rxn10060_c0: NAD kinase (dTTP) | NAD + TTP ⇌ NADP + H+ + dTDP | cytosol | 2.7.1.23 | M301_RS10170 | -
rxn12638_c0: methionyl aminopeptidase | H2O + gly-pro-L → Glycine + L-Proline | cytosol | - | M301_RS06675 or M301_RS01435 or M301_RS02330 | -
rxn05248_c0: FACOAL150(anteiso) | ATP + CoA + fa4 → PPi + AMP + fa4coa | cytosol | 6.2.1.3 | M301_RS13655 and M301_RS09670 | -
rxn05229_c0: NCAIR synthetase and NCAIR mutase | ATP + H2CO3 + AIR → ADP + Phosphate + H+ + 5'-Phosphoribosyl-4-carboxy-5-aminoimidazole | cytosol | - | M301_RS02760 and M301_RS02755 | -
rxn10067_c0: FMN-dependent monooxygenase (hexanesulfonate) | O2 + FMNH2 + hexanesulfonate → H2O + FMN + H+ + Sulfite + hexanal | cytosol | - | M301_RS13695 | -
rxn05450_c0: 14-methyl-trans-pentadec-2-enoyl-ACP:NAD+ oxidoreductase (A-specific) | NADH + H+ + 14-methyl-trans-pentadec-2-enoyl-ACP → NAD + 14-methyl-pentadecanoyl-ACP | cytosol | 1.3.1.0 | M301_RS07785 and M301_RS03470 | -
rxn09997_c0: 4-amino-5-hydroxymethyl-2-methylpyrimidine synthetase | H2O + AIR ⇌ 0.5 O2 + Phosphate + H+ + Glycolaldehyde + Toxopyrimidine | cytosol | - | M301_RS13800 | -
rxn06673_c0: Acetyl-CoA:carbon-dioxide ligase (ADP-forming) | Acetyl-CoA + Carboxybiotin-carboxyl-carrier protein → Malonyl-CoA + Holo-[carboxylase] | cytosol | 6.4.1.2 | M301_RS08325 and M301_RS06020 | -
rxn05448_c0: 10-methyl-trans-undec-2-enoyl-ACP:NAD+ oxidoreductase (A-specific) | NADH + H+ + 10-methyl-trans-undec-2-enoyl-ACP → NAD + 10-methyl-undecanoyl-ACP | cytosol | 1.3.1.0 | M301_RS03470 and M301_RS07785 | -
rxn05425_c0: 10-methyl-undecanoyl-ACP:malonyl-[acyl-carrier-protein] C-acyltransferase (decarboxylating) | Malonyl-acyl-carrierprotein- + 10-methyl-undecanoyl-ACP → CO2 + ACP + 12-methyl-3-oxo-tridecanoyl-ACP | cytosol | 2.3.1.0 | M301_RS10425 and M301_RS06800 and M301_RS09060 and M301_RS06820 | -
rxn05426_c0: 12-methyl-3-oxo-tridecanoyl-ACP:NADP+ oxidoreductase | NADPH + H+ + 12-methyl-3-oxo-tridecanoyl-ACP ⇌ NADP + 12-methyl-3-hydroxy-tridecanoyl-ACP | cytosol | 1.1.1.0 | M301_RS13960 and M301_RS04035 and M301_RS01000 and M301_RS13530 and M301_RS06810 | -
rxn05446_c0: 6-methyl-trans-hept-2-enoyl-ACP:NAD+ oxidoreductase (A-specific) | NADH + H+ + 6-methyl-trans-hept-2-enoyl-ACP → NAD + 6-methyl-heptanoyl-ACP | cytosol | 1.3.1.0 | M301_RS03470 and M301_RS07785 | -
rxn05417_c0: 6-methyl-heptanoyl-ACP:malonyl-[acyl-carrier-protein] C-acyltransferase (decarboxylating) | Malonyl-acyl-carrierprotein- + 6-methyl-heptanoyl-ACP → CO2 + ACP + 8-methyl-3-oxo-nonanoyl-ACP | cytosol | 2.3.1.0 | M301_RS06800 and M301_RS10425 and M301_RS09060 and M301_RS06820 | -
rxn05418_c0: 8-methyl-3-oxo-nonanoyl-ACP:NADP+ oxidoreductase | NADPH + H+ + 8-methyl-3-oxo-nonanoyl-ACP ⇌ NADP + 8-methyl-3-hydroxy-nonanoyl-ACP | cytosol | 1.1.1.0 | M301_RS13960 and M301_RS04035 and M301_RS01000 and M301_RS13530 and M301_RS06810 | -
rxn09562_c0: guanylate kinase (GMP:dATP) | H+ + dATP + GMP ⇌ GDP + dADP | cytosol | - | M301_RS00415 | -
rxn13784_c0: RNA transcription | → RNA transcription | cytosol | - | M301_RS01880 and M301_RS14105 and M301_RS00635 and M301_RS01730 and M301_RS12160 and M301_RS07540 and M301_RS09860 and M301_RS01725 and M301_RS12605 and M301_RS12545 | -
rxn00058_c0: Ferrocytochrome-c:oxygen oxidoreductase | O2 + 4 H+ + 4 Cytochrome c2+ ⇌ 2 H2O + 4 Cytochrome c3+ | cytosol | 1.7.2.1, 1.9.3.1 | (M301_RS04385 and M301_RS11535 and M301_RS03325) or M301_RS09715 or (M301_RS04380 and M301_RS11530) or M301_RS09705 or M301_RS09700 or (M301_RS11520 and M301_RS04375) | -
rxn05735_c0: aldehyde dehydrogenase (aminoacetaldehyde, NAD) | H2O + NAD + Aminoacetaldehyde → NADH + Glycine + 2 H+ | cytosol | - | M301_RS05485 and M301_RS04670 | -
rxn12643_c0: aminopeptidase | H2O + Ala-Leu → L-Alanine + L-Leucine | cytosol | 3.4.13.18 | M301_RS06675 or M301_RS01435 or M301_RS02330 | -
rxn05251_c0: FACOAL170(anteiso) | ATP + CoA + fa12 → PPi + AMP + fa12coa | cytosol | 6.2.1.3 | M301_RS13655 and M301_RS09670 | -
rxn12224_c0: 2-octaprenyl-6-methoxyphenol hydroxylase | O2 + 2-Octaprenyl-6-methoxyphenol → H2O + 2-Octaprenyl-6-methoxy-1,4-benzoquinone | cytosol | - | M301_RS03080 | -
rxn13782_c0: Protein biosynthesis | → Protein biosynthesis | cytosol | - | M301_RS13095 and M301_RS03035 and M301_RS02740 and M301_RS08000 and M301_RS01820 and M301_RS01865 and M301_RS04220 and M301_RS00450 and M301_RS01760 and M301_RS01770 and M301_RS12795 and M301_RS01840 and M301_RS01720 and M301_RS01755 and M301_RS01885 and M301_RS12615 and M301_RS01740 and M301_RS00515 and M301_RS10035 and M301_RS04855 and M301_RS01825 and M301_RS01815 and M301_RS08270 and M301_RS01910 and M301_RS12600 and M301_RS06790 and M301_RS01905 and M301_RS01765 and M301_RS08890 and M301_RS02780 and M301_RS01715 and M301_RS14110 and M301_RS01735 and M301_RS07310 and M301_RS13970 and M301_RS12565 and M301_RS01870 and M301_RS08320 and M301_RS01785 and M301_RS10820 and M301_RS07295 and M301_RS10830 and M301_RS01790 and M301_RS08895 and M301_RS01830 and M301_RS13090 and M301_RS01775 and M301_RS13100 and M301_RS08915 and M301_RS01800 and M301_RS06685 and M301_RS01845 and M301_RS08905 and M301_RS01850 and M301_RS01805 and M301_RS00835 and M301_RS08900 and M301_RS01835 and M301_RS01710 and M301_RS00655 and M301_RS02735 and M301_RS11035 and M301_RS01795 and M301_RS04745 and M301_RS04050 and M301_RS12315 and M301_RS01780 and M301_RS01855 and M301_RS01105 and M301_RS07300 and M301_RS00455 and M301_RS02670 and M301_RS01810 and M301_RS01875 | -
rxn00137_c0: Adenosine 3',5'-bisphosphate 3'-phosphohydrolase | H2O + Adenosine 3-5-bisphosphate → Phosphate + AMP | cytosol | 3.1.3.7 | M301_RS07015 | -
rxn08470_c0: FMNH2-dependent monooxygenase (butanesulfonate) | O2 + FMNH2 + butanesulfonate → H2O + FMN + H+ + Sulfite + Butanal | cytosol | 1.14.14.5 | M301_RS13695 | -
rxn02187_c0: 2-Acetolactate methylmutase | ALCTT ⇌ 2-Oxo-3-hydroxyisovalerate | cytosol | 5.4.99.3 | M301_RS03230 | -
rxn05460_c0: 3-Oxooctodecanoyl-ACP:malonyl-[acyl-carrier-protein] C-acyltransferase (decarboxylating) | hexadecanoyl-acp + Malonyl-acyl-carrierprotein- → CO2 + ACP + 3-Oxooctodecanoyl-ACP | cytosol | 2.3.1.0 | M301_RS06800 and M301_RS10425 and M301_RS09060 and M301_RS06820 | -
rxn05461_c0: 3-Hydroxyoctodecanoyl-ACP:NADP+ oxidoreductase | NADPH + H+ + 3-Oxooctodecanoyl-ACP ⇌ NADP + 3-Hydroxyoctodecanoyl-ACP | cytosol | 1.1.1.0 | M301_RS13960 and M301_RS04035 and M301_RS01000 and M301_RS13530 and M301_RS06810 | -
rxn04132_c0: rxn04132 | H2O + 5-Hydroxyisourate → CO2 + H+ + (R)-Allantoin | cytosol | - | - | -
rxn05247_c0: FACOAL140(ISO) | ATP + CoA + fa1 → PPi + AMP + fa1coa | cytosol | 6.2.1.3 | M301_RS13655 and M301_RS09670 | -
rxn12206_c0: malonate carboxy-lyase (biotin-independent/biotin-dependent) | H+ + Malonate → CO2 + Acetate | cytosol | 4.1.1.88, 4.1.1.89 | M301_RS07920 | -
rxn05445_c0: 4-methyl-trans-pent-2-enoyl-ACP:NAD+ oxidoreductase (A-specific) | NADH + H+ + 4-methyl-trans-pent-2-enoyl-ACP → NAD + 4-methyl-pentanoyl-ACP | cytosol | 1.3.1.0 | M301_RS07785 and M301_RS03470 | -
rxn05413_c0: 4-methyl-pentanoyl-ACP:malonyl-[acyl-carrier-protein] C-acyltransferase (decarboxylating) | Malonyl-acyl-carrierprotein- + 4-methyl-pentanoyl-ACP → CO2 + ACP + 6-methyl-3-oxo-heptanoyl-ACP | cytosol | 2.3.1.0 | M301_RS10425 and M301_RS06800 and M301_RS09060 and M301_RS06820 | -
rxn05414_c0: 6-methyl-3-oxo-heptanoyl-ACP:NADP+ oxidoreductase | NADPH + H+ + 6-methyl-3-oxo-heptanoyl-ACP ⇌ NADP + 6-methyl-3-hydroxy-heptanoyl-ACP | cytosol | 1.1.1.0 | M301_RS13960 and M301_RS04035 and M301_RS01000 and M301_RS13530 and M301_RS06810 | -
rxn05449_c0: 12-methyl-trans-tridec-2-enoyl-ACP:NAD+ oxidoreductase (A-specific) | NADH + H+ + 12-methyl-trans-tridec-2-enoyl-ACP → NAD + 12-methyl-tridecanoyl-ACP | cytosol | 1.3.1.0 | M301_RS03470 and M301_RS07785 | -
rxn05429_c0: 12-methyl-tridecanoyl-ACP:malonyl-[acyl-carrier-protein] C-acyltransferase (decarboxylating) | Malonyl-acyl-carrierprotein- + 12-methyl-tridecanoyl-ACP → CO2 + ACP + 14-methyl-3-oxo-pentadecanoyl-ACP | cytosol | 2.3.1.0 | M301_RS06800 and M301_RS10425 and M301_RS09060 and M301_RS06820 | -
rxn05430_c0: 14-methyl-3-oxo-pentadecanoyl-ACP:NADP+ oxidoreductase | NADPH + H+ + 14-methyl-3-oxo-pentadecanoyl-ACP ⇌ NADP + 14-methyl-3-hydroxy-pentadecanoyl-ACP | cytosol | 1.1.1.0 | M301_RS13960 and M301_RS04035 and M301_RS01000 and M301_RS13530 and M301_RS06810 | -
rxn00743_c0: Glycerone phosphate phosphohydrolase (alkaline optimum) | H2O + Glycerone-phosphate → Phosphate + Glycerone | cytosol | 3.1.3.1, 3.1.3.2 | M301_RS02060 and M301_RS00065 and M301_RS03965 and M301_RS00055 | -
rxn10202_c0: glycerol-3-phosphate: acyl-coa acyltransferase (16:0) | H+ + Glycerol-3-phosphate + Palmitoyl-CoA → CoA + 1-hexadecanoyl-sn-glycerol 3-phosphate | cytosol | 2.3.1.15 | M301_RS06795 and M301_RS12575 | -
rxn10211_c0: palmitoyl-1-acylglycerol-3-phosphate O-acyltransferase | Palmitoyl-CoA + 1-hexadecanoyl-sn-glycerol 3-phosphate → CoA + 1,2-dihexadecanoyl-sn-glycerol 3-phosphate | cytosol | 2.3.1.51 | M301_RS02535 and M301_RS11855 and M301_RS10840 | -
rxn03236_c0: 4a-hydroxytetrahydrobiopterin hydro-lyase | 4a-Hydroxytetrahydrobiopterin ⇌ H2O + Dihydrobiopterin | cytosol | 4.2.1.96 | M301_RS04360 and M301_RS07860 | -
rxn05252_c0: FACOAL170(ISO) | ATP + CoA + fa11 → PPi + AMP + fa11coa | cytosol | 6.2.1.3 | M301_RS09670 and M301_RS13655 | -
rxn00558_c0: D-glucose-6-phosphate aldose-ketose-isomerase | D-glucose-6-phosphate ⇌ D-fructose-6-phosphate | cytosol | 5.3.1.9 | M301_RS07650 | -
rxn05249_c0: FACOAL150(ISO) | ATP + CoA + fa3 → PPi + AMP + fa3coa | cytosol | 6.2.1.3 | M301_RS13655 and M301_RS09670 | -
rxn01241_c0: Dihydrolipoamide:NAD+ oxidoreductase | NAD + Dihydrolipoamide ⇌ NADH + H+ + Lipoamide | cytosol | 1.8.1.4 | M301_RS03495 | -
rxn11938_c0: Formylmethanofuran:(NAD) oxidoreductase | H2O + NAD + Formylmethanofuran → NADH + CO2 + Methanofuran | cytosol | 1.2.99.5 | M301_RS04695 or (M301_RS04715 and M301_RS04710) | -
rxn05447_c0: 8-methyl-trans-non-2-enoyl-ACP:NAD+ oxidoreductase (A-specific) | NADH + H+ + 8-methyl-trans-non-2-enoyl-ACP → NAD + 8-methyl-nonanoyl-ACP | cytosol | 1.3.1.0 | M301_RS03470 and M301_RS07785 | -
rxn05421_c0: 8-methyl-nonanoyl-ACP:malonyl-[acyl-carrier-protein] C-acyltransferase (decarboxylating) | Malonyl-acyl-carrierprotein- + 8-methyl-nonanoyl-ACP → CO2 + ACP + 10-methyl-3-oxo-undecanoyl-ACP | cytosol | 2.3.1.0 | M301_RS10425 and M301_RS06800 and M301_RS09060 and M301_RS06820 | -
rxn05422_c0: 10-methyl-3-oxo-undecanoyl-ACP:NADP+ oxidoreductase | NADPH + H+ + 10-methyl-3-oxo-undecanoyl-ACP ⇌ NADP + 10-methyl-3-hydroxy-undecanoyl-ACP | cytosol | 1.1.1.0 | M301_RS13960 and M301_RS04035 and M301_RS01000 and M301_RS13530 and M301_RS06810 | -
rxn05740_c0: 1,4-alpha-glucan-branching enzyme | Phosphate + Glycogen ⇌ Glucose-1-phosphate + glycogen(n-1) | cytosol | - | M301_RS04060 | -
rxn00847_c0: rxn00847 | Pyrroloquinoline-quinone + Methanol → Formaldehyde + PQQH2 | cytosol | 1.1.99.8 | M301_RS08460 and M301_RS12415 and M301_RS06155 | -
rxn04133_c0: rxn04133 | H2O + 5-Hydroxyisourate → CO2 + H+ + Allantoin | cytosol | - | - | -
rxn06526_c0: protein-dithiol:NADP+ oxidoreductase | NADP + Protein dithiol ⇌ NADPH + H+ + Protein disulfide | cytosol | 1.8.1.8 | M301_RS00295 | -
rxn00950_c0: Cystathionine L-homocysteine-lyase (deaminating) | H2O + Cystathionine → NH3 + Pyruvate + Homocysteine | cytosol | 4.4.1.8 | M301_RS08410 | -
rxn02185_c0: 2-Acetolactate pyruvate-lyase (carboxylating) | TPP + ALCTT ⇌ Pyruvate + 2-Hydroxyethyl-ThPP | cytosol | 2.2.1.6 | M301_RS03240 and M301_RS03235 | -
rxn03194_c0: (S)-2-Aceto-2-hydroxybutanoate pyruvate-lyase (carboxylating) | 2-Oxobutyrate + 2-Hydroxyethyl-ThPP ⇌ TPP + 2-Aceto-2-hydroxybutanoate | cytosol | 2.2.1.6 | M301_RS03240 and M301_RS03235 | -
rxn05464_c0: trans-Octodec-2-enoyl-ACP:NAD+ oxidoreductase (A-specific) | NADH + H+ + trans-Octodec-2-enoyl-ACP → NAD + Octodecanoyl-ACP | cytosol | 1.3.1.0 | M301_RS07785 and M301_RS03470 | -
rxn04675_c0: menaquinone biosynthesis protein-related | 2-Oxoglutarate + H+ + Isochorismate → CO2 + Pyruvate + SHCHC | cytosol | 2.5.1.64, 4.1.1.71, 4.1.3.- | - | -
rxn07438_c0: peptide-methionine:thioredoxin-disulfide S-oxidoreductase | H2O + trdox + Peptide-L-methionine ⇌ trdrd + Peptide-L-methionine (R)-S-oxide | cytosol | 1.8.4.12 | M301_RS08420 | -
rxn09296_c0: hydrogen peroxide reductase (thioredoxin) | H2O2 + trdrd → 2 H2O + trdox | cytosol | 1.11.1.- | M301_RS09570 and M301_RS12295 and M301_RS12305 | -